Pathway: Caprolactam degradation - Pseudomonas sp. SXM-1
KEGG pathway pssx00930
Organism: Pseudomonas sp. SXM-1 (Prokaryotes > Bacteria > other Gammaproteobacteria > Pseudomonas)
Derived from the reference map by orthology, which does not show that the pathway is active here.
Only part of this genome's gene assignments is listed here.
Class: Metabolism > Xenobiotics biodegradation and metabolism

Reactions:
- 5-Carboxy-2-pentenoyl-CoA => (3S)-3-Hydroxyadipyl-CoA. 5-Carboxy-2-pentenoyl-CoA + H2O <=> (3S)-3-Hydroxyadipyl-CoA (R06942, EC 4.2.1.17). Catalysed by enoyl-CoA hydratase: DCC84_11520; 3-hydroxyacyl-CoA dehydrogenase / enoyl-CoA hydratase / 3-hydroxybutyryl-CoA epimerase / enoyl-CoA isomerase: fadB (DCC84_08740).
- (3S)-3-Hydroxyadipyl-CoA => 3-Oxoadipyl-CoA. (3S)-3-Hydroxyadipyl-CoA + NAD+ <=> 3-Oxoadipyl-CoA + NADH + H+ (R06941, EC 1.1.1.35). Catalysed by 3-hydroxyacyl-CoA dehydrogenase / enoyl-CoA hydratase / 3-hydroxybutyryl-CoA epimerase / enoyl-CoA isomerase: fadB.
